De Novo Triacylglycerol Biosynthesis TG(20:0/13:0/a-17:0) (SMP0101793, PW102833)

Organism: Mus musculus
Category: Metabolic
Propagated by homology from PW034538

Summary:
A triglyceride (TG, triacylglycerol, TAG, or triacylglyceride) is an ester derived from glycerol and three fatty acids. Triglycerides are the main constituents of body fat in humans and other animals, as well as vegetable fat. They are also present in the blood to enable the bidirectional transference of adipose fat and blood glucose from the liver, and are a major component of human skin oils (Wikipedia). De novo biosynthesis of triglycerides is also known as the phosphatidic acid pathway, and it is mainly associated with the liver and adipose tissue. All membrane-localized enzymes are coloured dark green in the image. First, dihydroxyacetone phosphate (or glycerone phosphate) from glycolysis is used by the cytosolic enzyme glycerol-3-phosphate dehydrogenase [NAD(+)] to synthesize sn-glycerol 3-phosphate. Second, the mitochondrial outer membrane enzyme glycerol-3-phosphate acyltransferase esterifies an acyl-group to the sn-1 position of sn-glycerol 3-phosphate to form 1-acyl-sn-glycerol 3-phosphate (lysophosphatidic acid or LPA). The next three steps are localized to the endoplasmic reticulum membrane. The enzyme 1-acyl-sn-glycerol-3-phosphate acyltransferase converts LPA into phosphatidic acid (1,2-diacyl-sn-glycerol 3-phosphate) by esterifying an acyl-group to the sn-2 position of the glycerol backbone. Next, magnesium-dependent phosphatidate phosphatase catalyzes the conversion of phosphatidic acid into diacylglycerol. Last, the enzyme diacylglycerol O-acyltransferase synthesizes triacylglycerol from diacylglycerol and a fatty acyl-CoA.

Reactions and transport:
1. NADH + Dihydroxyacetone phosphate + Hydrogen Ion => NAD + Glycerol 3-phosphate; enzyme: Glycerol-3-phosphate dehydrogenase [NAD(+)], cytoplasmic (Gpd1)
2. Eicosanoyl-CoA + Glycerol 3-phosphate => Coenzyme A + LPA(20:0/0:0); enzyme: Glycerol-3-phosphate acyltransferase 1, mitochondrial (Gpam)
3. Transport: LPA(20:0/0:0) [Mitochondrial Outer Membrane] => LPA(20:0/0:0) [Endoplasmic Reticulum Membrane]
4. LPA(20:0/0:0) + Tridecanoyl-CoA => Coenzyme A + PA(20:0/13:0); enzyme: 1-acyl-sn-glycerol-3-phosphate acyltransferase beta (Agpat2)
5. Water + PA(20:0/13:0) => Phosphate + DG(20:0/13:0/0:0); enzyme: Phosphatidate phosphatase LPIN1 (Lpin1)
6. Anteisoheptadecanoyl-CoA + DG(20:0/13:0/0:0) => Coenzyme A + TG(20:0/13:0/a-17:0); enzyme: Diacylglycerol O-acyltransferase 1 (Dgat1)

Linked pathways:
Glycolysis via Dihydroxyacetone phosphate

Proteins:
Diacylglycerol O-acyltransferase 1 (Dgat1, Q9Z2A7); Glycerol-3-phosphate acyltransferase 1, mitochondrial (Gpam, Q61586); Phosphatidate phosphatase LPIN1 (Lpin1, Q91ZP3); 1-acyl-sn-glycerol-3-phosphate acyltransferase beta (Agpat2, Q8K3K7); Glycerol-3-phosphate dehydrogenase [NAD(+)], cytoplasmic (Gpd1, P13707)

Metabolites:
Anteisoheptadecanoyl-CoA; Coenzyme A; DG(20:0/13:0/0:0); Dihydroxyacetone phosphate; Eicosanoyl-CoA; Glycerol 3-phosphate; Hydrogen Ion; LPA(20:0/0:0); NAD; NADH; PA(20:0/13:0); Phosphate; TG(20:0/13:0/a-17:0); Tridecanoyl-CoA; Water

References:
PMID 8944226